SRR9205990.asm1 (Gibbons-Lab/2021_microbiome_course_data): Purine and Pyrimidine Biosynthesis
Organism: an organism or community that the file does not name
28 reactions and 28 genes.
The model file names no subsystems; reactions are grouped by the subsystem or pathway that their identifiers have in BiGG, VMH, KEGG or MetaCyc, so a group may be only a fragment of its pathway.

1. Adenylosuccinate synthase, EC 6.3.4.4
   L-Aspartate + GTP + IMP -> N6-(1,2-Dicarboxyethyl)-AMP + GDP + 2 H+ + Phosphate  (cytosol)
   Genes: k141_49_157

2. Adenylsuccinate lyase, EC 4.3.2.2
   N6-(1,2-Dicarboxyethyl)-AMP <-> AMP + Fumarate  (cytosol)
   Genes: k141_34_32

3. Adenylosuccinate lyase, EC 4.3.2.2
   (S)-2-[5-Amino-1-(5-phospho-D-ribosyl)imidazole-4-carboxamido]succinate <-> 5-Amino-1-(5-Phospho-D-ribosyl)imidazole-4-carboxamide + Fumarate  (cytosol)
   Genes: k141_34_32

4. Phosphoribosylaminoimidazolecarboxamide formyltransferase, EC 2.1.2.3
   10-Formyltetrahydrofolate + 5-Amino-1-(5-Phospho-D-ribosyl)imidazole-4-carboxamide <-> 5-Formamido-1-(5-phospho-D-ribosyl)imidazole-4-carboxamide + 5,6,7,8-Tetrahydrofolate  (cytosol)
   Genes: k141_13_15

5. IMP cyclohydrolase, EC 2.1.2.3, 3.5.4.10
   H2O + IMP <-> 5-Formamido-1-(5-phospho-D-ribosyl)imidazole-4-carboxamide  (cytosol)
   Genes: k141_13_15

6. Phosphoribosylglycinamide formyltransferase, EC 2.1.2.2
   10-Formyltetrahydrofolate + N1-(5-Phospho-D-ribosyl)glycinamide <-> N2-Formyl-N1-(5-phospho-D-ribosyl)glycinamide + H+ + 5,6,7,8-Tetrahydrofolate  (cytosol)
   Genes: k141_13_14 or k141_13_16 or k141_44_37

7. Phosphoribosylformylglycinamidine synthase, EC 6.3.5.3
   ATP + N2-Formyl-N1-(5-phospho-D-ribosyl)glycinamide + L-Glutamine + H2O -> ADP + 2-(Formamido)-N1-(5-phospho-D-ribosyl)acetamidine + L-Glutamate + 2 H+ + Phosphate  (cytosol)
   Genes: k141_13_20

8. Phosphoribosylaminoimidazole synthase, EC 6.3.3.1
   ATP + 2-(Formamido)-N1-(5-phospho-D-ribosyl)acetamidine -> ADP + 5-amino-1-(5-phospho-D-ribosyl)imidazole + H+ + Phosphate  (cytosol)
   Genes: k141_13_14 or k141_13_17

9. Phosphoribosylaminoimidazole carboxylase, EC 6.3.4.18
   5-amino-1-(5-phospho-D-ribosyl)imidazole + ATP + Bicarbonate -> 5-phosphoribosyl-5-carboxyaminoimidazole + ADP + H+ + Phosphate  (cytosol)
   Genes: k141_13_21 or k141_13_22

10. Phosphoribosylaminoimidazole carboxylase (mutase rxn), EC 5.4.99.18
   5-amino-1-(5-phospho-D-ribosyl)imidazole-4-carboxylate <-> 5-phosphoribosyl-5-carboxyaminoimidazole  (cytosol)
   Genes: k141_13_22

11. Fumarate dependent DHORD, EC 1.3.98.1
   (S)-Dihydroorotate + Fumarate -> Orotate + Succinate  (cytosol)
   Genes: k141_23_103 or k141_23_127 or k141_69_41

12. Orotate phosphoribosyltransferase, EC 2.4.2.10
   Orotidine 5'-phosphate + Diphosphate <-> Orotate + 5-Phospho-alpha-D-ribose 1-diphosphate  (cytosol)
   Genes: k141_69_45

13. Glutamine phosphoribosyldiphosphate amidotransferase, EC 2.4.2.14
   L-Glutamine + H2O + 5-Phospho-alpha-D-ribose 1-diphosphate -> L-Glutamate + Diphosphate + 5-Phospho-beta-D-ribosylamine  (cytosol)
   Genes: k141_13_18

14. Phosphoribosylglycinamide synthase, EC 6.3.4.13
   ATP + Glycine + 5-Phospho-beta-D-ribosylamine <-> ADP + N1-(5-Phospho-D-ribosyl)glycinamide + H+ + Phosphate  (cytosol)
   Genes: k141_13_14 or k141_13_17

15. GAR transformylase-T, EC 2.1.2.-
   ATP + Formate + N1-(5-Phospho-D-ribosyl)glycinamide -> ADP + N2-Formyl-N1-(5-phospho-D-ribosyl)glycinamide + H+ + Phosphate  (cytosol)
   Genes: k141_13_16 or k141_44_37

16. Aspartate carbamoyltransferase, EC 2.1.3.2
   L-Aspartate + Carbamoyl phosphate -> N-Carbamoyl-L-aspartate + H+ + Phosphate  (cytosol)
   Genes: k141_69_39 or k141_69_46 or (k141_69_37 and k141_69_46)

17. Dihydroorotase, EC 3.5.2.3
   (S)-Dihydroorotate + H2O <-> N-Carbamoyl-L-aspartate + H+  (cytosol)
   Genes: k141_69_37 or k141_69_46

18. CTP synthase (glutamine), EC 6.3.4.2
   ATP + L-Glutamine + H2O + UTP -> ADP + CTP + L-Glutamate + 2 H+ + Phosphate  (cytosol)
   Genes: k141_9_67

19. Dihydoorotic acid dehydrogenase (quinone8)
   (S)-Dihydroorotate + Ubiquinone-8 -> Orotate + Ubiquinol-8  (cytosol)
   Genes: k141_23_103 or k141_69_40 or (k141_69_40 and k141_69_41)

20. Dihydroorotic acid (menaquinone-8)
   (S)-Dihydroorotate + Menaquinone 8 -> Menaquinol 8 + Orotate  (cytosol)
   Genes: k141_23_103 or (k141_69_40 and k141_69_41)

21. Dihydoorotic acid dehydrogenase  irreversible, EC 1.3.99.11
   (S)-Dihydroorotate + O2 -> Hydrogen peroxide + Orotate  (cytosol)
   Genes: k141_23_103 or (k141_69_40 and k141_69_41)

22. IMP dehydrogenase, EC 1.1.1.205
   H2O + IMP + NAD+ -> H+ + NADH + Xanthosine 5'-phosphate  (cytosol)
   Genes: k141_82_15

23. GMP synthase, EC 6.3.5.2
   ATP + Ammonium + Xanthosine 5'-phosphate -> AMP + GMP + 2 H+ + Diphosphate  (cytosol)
   Genes: k141_82_14

24. Guanylate kinase  GMPdATP, EC 2.7.4.8
   DATP + GMP <-> DADP + GDP  (cytosol)
   Genes: k141_68_162

25. GMP synthase, EC 6.3.5.2
   ATP + L-Glutamine + H2O + Xanthosine 5'-phosphate -> AMP + L-Glutamate + GMP + 2 H+ + Diphosphate  (cytosol)
   Genes: k141_82_14

26. Orotidine-5'-phosphate decarboxylase, EC 4.1.1.23
   H+ + Orotidine 5'-phosphate -> CO2 + UMP  (cytosol)
   Genes: k141_69_42

27. Phosphoribosylaminoimidazolesuccinocarboxamide synthase, EC 6.3.2.6
   5-amino-1-(5-phospho-D-ribosyl)imidazole-4-carboxylate + L-Aspartate + ATP -> (S)-2-[5-Amino-1-(5-phospho-D-ribosyl)imidazole-4-carboxamido]succinate + ADP + H+ + Phosphate  (cytosol)
   Genes: k141_13_19

28. YUMP synthetase
   Alpha-D-Ribose 5-phosphate + Uracil <-> H2O + Pseudouridine 5 phosphate  (cytosol)
   Genes: k141_49_164 or k141_58_55 or (k141_49_164 and k141_59_16)